Model Exported from COBRA Toolbox (hongzhonglu/yeast_GEM_multi_omics_analysis): Butanoate metabolism
Organism: Saccharomyces cerevisiae S288C
4 reactions and 5 genes.

1. (R,R)-butanediol dehydrogenase (r_0003)
   (R,R)-2,3-butanediol + NAD <=> (R)-acetoin + H+ + NADH  (cytoplasm)
   Genes: BDH1

2. acetaldehyde condensation (r_0095)
   2 acetaldehyde => (R)-acetoin  (cytoplasm)
   Genes: PDC6 or PDC1 or PDC5

3. Acetoacetate:CoA ligase (AMP-forming) (r_4396)
   ATP + CoA + acetoacetate => acetoacetyl-CoA + AMP + diphosphate  (cytoplasm)

4. meso-2,3-butanediol dehydrogenase (r_4763)
   NAD + meso-2,3-butanediol <=> H+ + NADH + acetoin  (cytoplasm)
   Genes: BDH2 or BDH1
   Note: New rxns from databases curation (PR #304)